AGORA 1.03 Collinsella aerofaciens ATCC 25986: Pyrimidine catabolism
Organism: Collinsella aerofaciens ATCC 25986
8 reactions and 3 genes.

1. Dihydropyrimidinase (5, 6-Dihydrouracil) (DHPM1), EC 3.5.2.2
   5,6-dihydrouracil + H2O -> N-carbamoyl-beta-alaninate + H+  (cytosol)
   Genes: 411903.6.peg.1168

2. Dihydropyrimidinase (Dihydrothymine) (DHPM2), EC 3.5.2.2
   5,6-dihydrothymine + H2O -> 3-Ureidoisobutyrate + H+  (cytosol)
   Genes: 411903.6.peg.1168

3. DUTP Diphosphatase (DUTPDP), EC 3.6.1.-, 3.6.1.23, 3.6.1.9
   dUTP + H2O -> dUMP + H+ + Diphosphate  (cytosol)
   Genes: 411903.6.peg.1826

4. 5-Nucleotidase (dUMP) (NTD1), EC 3.1.3.5, 3.1.3.89
   dUMP + H2O -> Deoxyuridine + phosphate  (cytosol)
   Genes: 411903.6.peg.932

5. 5-Nucleotidase (UMP) (NTD2), EC 3.1.3.5
   H2O + UMP -> phosphate + Uridine  (cytosol)
   Genes: 411903.6.peg.932

6. 5-Nucleotidase (dCMP) (NTD3), EC 3.1.3.5, 3.1.3.89
   dCMP + H2O -> Deoxycytidine + phosphate  (cytosol)
   Genes: 411903.6.peg.932

7. 5-Nucleotidase (CMP) (NTD4), EC 3.1.3.5, 3.1.3.91
   CMP + H2O -> Cytidine + phosphate  (cytosol)
   Genes: 411903.6.peg.932

8. 5-Nucleotidase (dTMP) (NTD5), EC 3.1.3.35, 3.1.3.5, 3.1.3.89
   dTMP + H2O -> phosphate + Thymidine  (cytosol)
   Genes: 411903.6.peg.932